One subsystem of Path2Models BMID000000140498, a genome-scale metabolic model of Thermus thermophilus (strain HB8 / ATCC 27634 / DSM 579): 23 reactions and 18 genes.
The model assigns no subsystems; reactions are grouped by the KEGG pathway of their KEGG reaction, so a group may be only a fragment of its pathway. Arrows are two-way because the pipeline did not curate directions.

1. alpha-D-Glucose 1-phosphate 1,6-phosphomutase, EC 5.4.2.10, 5.4.2.2, 5.4.2.5, 5.4.2.6, 5.4.2.8
   alpha-D-glucose 6-phosphate(2-) ⇌ alpha-D-glucose 1-phosphate(2-)  (intracellular)
   Genes: TTH_RS01860 or MetaCyc_GH8R_680_MONOMER or MetaCyc_GH8R_1464_MONOMER or MetaCyc_GH8R_371_MONOMER

2. UDP-glucose:alpha-D-galactose-1-phosphate uridylyltransferase, EC 2.7.7.12
   alpha-D-galactose 1-phosphate(2-) + UDP-D-glucose(2-) ⇌ alpha-D-glucose 1-phosphate(2-) + UDP-alpha-D-galactose  (intracellular)
   Genes: galT or MetaCyc_GH8R_2137_MONOMER

3. UDP-glucose 4-epimerase, EC 5.1.3.2
   UDP-D-glucose(2-) ⇌ UDP-alpha-D-galactose  (intracellular)
   Genes: TTH_RS03070 or MetaCyc_GH8R_616_MONOMER

4. UTP:alpha-D-galactose-1-phosphate uridylyltransferase, EC 2.7.7.10
   H(+) + diphosphate(3-) + UDP-alpha-D-galactose ⇌ H(+) + UTP (3-) + alpha-D-galactose 1-phosphate(2-)  (intracellular)
   Genes: galT or MetaCyc_GH8R_2137_MONOMER

5. ATP:D-galactose 1-phosphotransferase, EC 2.7.1.6
   H(+) + alpha-D-galactose 1-phosphate(2-) + ADP ⇌ ATP + D-galactopyranose  (intracellular)
   Genes: galK

6. R03634, EC 3.2.1.22
   raffinose + D-galactopyranose ⇌ stachyose + H2O  (intracellular)
   Genes: TTH_RS10565

7. R05549, EC 3.2.1.22
   melibiose + D-galactopyranose ⇌ manninotriose + H2O  (intracellular)
   Genes: TTH_RS10565

8. Raffinose galactohydrolase, EC 3.2.1.22
   H2O + raffinose ⇌ sucrose + D-galactopyranose  (intracellular)
   Genes: TTH_RS10565

9. Galactosylglycerol galactohydrolase, EC 3.2.1.22
   H2O + 3-beta-D-galactosyl-sn-glycerol ⇌ alditol + D-galactopyranose  (intracellular)
   Genes: TTH_RS10565

10. Epimelibiose galactohydrolase, EC 3.2.1.22
   H2O + Epimelibiose ⇌ D-mannopyranose + D-galactopyranose  (intracellular)
   Genes: TTH_RS10565

11. Melibiitol galactohydrolase, EC 3.2.1.22
   H2O + 1-O-β-D-glucopyranosyl-D-mannitol ⇌ D-glucitol + D-galactopyranose  (intracellular)
   Genes: TTH_RS10565

12. 3-O-alpha-D-Galactosyl-1D-myo-inositol galactohydrolase, EC 3.2.1.22
   H2O + alpha-D-galactosyl-(1->3)-1D-myo-inositol ⇌ myo-inositol + D-galactopyranose  (intracellular)
   Genes: TTH_RS10565

13. Lactose galactohydrolase, EC 3.2.1.108, 3.2.1.23
   H2O + lactose ⇌ D-galactopyranose + alpha-D-glucose  (intracellular)
   Genes: TTH_RS10160 or TTHB034

14. ATP:alpha-D-glucose 6-phosphotransferase, EC 2.7.1.1, 2.7.1.2
   H(+) + alpha-D-glucose 6-phosphate(2-) + ADP ⇌ ATP + alpha-D-glucose  (intracellular)
   Genes: TTH_RS01575

15. alpha-D-Glucose 6-phosphate phosphohydrolase, EC 3.1.3.9
   H2O + alpha-D-glucose 6-phosphate(2-) ⇌ phosphate + alpha-D-glucose  (intracellular)
   Genes: TTH_RS01575

16. Galactan galactohydrolase, EC 3.2.1.23
   H2O + galactan ⇌ galactan + D-galactopyranose  (intracellular)
   Genes: TTH_RS10160 or TTHB034

17. melibiose galactohydrolase, EC 3.2.1.20, 3.2.1.22
   melibiose + H2O ⇌ D-glucopyranose + D-galactopyranose  (intracellular)
   Genes: TTH_RS10565

18. sucrose glucohydrolase, EC 3.2.1.10, 3.2.1.20, 3.2.1.26, 3.2.1.48
   sucrose + H2O ⇌ beta-D-fructofuranose + D-glucopyranose  (intracellular)
   Genes: TTH_RS02500 or TTH_RS08335 or TTH_RS10165

19. UTP:D-Tagatose 6-phosphate 1-phosphotransferase, EC 2.7.1.11
   2 H(+) + D-tagatose 1,6-bisphosphate + UDP ⇌ UTP (3-) + D-tagatofuranose 6-phosphate(2-)  (intracellular)
   Genes: pfkA

20. ATP:D-tagatose-6-phosphate 1-phosphotransferase, EC 2.7.1.11, 2.7.1.144, 2.7.1.145, 2.7.1.56
   H(+) + D-tagatose 1,6-bisphosphate + ADP ⇌ ATP + D-tagatofuranose 6-phosphate(2-)  (intracellular)
   Genes: pfkA

21. CTP:D-Tagatose 6-phosphate 1-phosphotransferase, EC 2.7.1.11
   2 H(+) + D-tagatose 1,6-bisphosphate + CDP ⇌ CTP(3-) + D-tagatofuranose 6-phosphate(2-)  (intracellular)
   Genes: pfkA

22. ITP:D-Tagatose 6-phosphate 1-phosphotransferase, EC 2.7.1.11
   2 H(+) + D-tagatose 1,6-bisphosphate + IDP ⇌ ITP(3-) + D-tagatofuranose 6-phosphate(2-)  (intracellular)
   Genes: pfkA

23. UDP-D-galactopyranose furanomutase, EC 5.4.99.9
   UDP-alpha-D-galactose ⇌ UDP-alpha-D-galactofuranose  (intracellular)
   Genes: MetaCyc_GH8R_919_MONOMER

Subsystem: Galactose metabolism